Hyphomicrobium-nitrativorans (paromita98/RECONSTRUCTION-OF-GENOME-SCALE-METABOLIC-MODEL): butachlor degradation
Organism: Hyphomicrobium nitrativorans
3 reactions and 1 gene.

1. Chloroacetic acid halidohydrolase (rxn03599_c0), EC 3.8.1.3
   H2O + Chloroacetic acid <-> H+ + Glycolate + Cl-  (cytosol)
   Genes: NC_022997_1_1324841_1323966

2. rxn02050 (rxn02050_c0), EC 3.8.1.3
   H+ + Glycolate + F- <-> H2O + HFA  (cytosol)
   Genes: NC_022997_1_1324841_1323966

3. Haloacetate halidohydrolase (rxn06154_c0), EC 3.8.1.3
   H2O + Haloacetate <-> H+ + Glycolate + Halide  (cytosol)
   Genes: NC_022997_1_1324841_1323966